218140.0 (lanl/friendlyNets): Purine metabolism
Organism: Bifidobacterium psychraerophilum
49 reactions and 34 genes.
The model file names no subsystems; reactions are grouped by the subsystem or pathway that their identifiers have in BiGG, VMH, KEGG or MetaCyc, so a group may be only a fragment of its pathway.

reaction | equation | compartment | EC | gene rule | PMID
rxn01962_c0: XTP pyrophosphohydrolase | XTP + H2O => XMP + PPi + 2 H+ | cytosol | 3.6.1.-, 3.6.1.19, 3.6.1.66 | KFI84840.1 | -
rxn00917_c0: Xanthosine-5'-phosphate:L-glutamine amido-ligase (AMP-forming) | H2O + ATP + L-Glutamine + XMP => PPi + AMP + L-Glutamate + 3 H+ + GMP | cytosol | 6.3.5.2 | KFI81274.1 or KFI81274.1 | -
rxn00913_c0: Guanosine 5'-monophosphate phosphohydrolase | GMP + H2O => Guanosine + Phosphate | cytosol | 3.1.3.5 | KFI81064.1 or KFI81612.1 or KFI80745.1 or KFI81323.1 | -
rxn00239_c0: ATP:GMP phosphotransferase | ATP + H+ + GMP <=> ADP + GDP | cytosol | 2.7.4.8 | KFI82463.1 | -
rxn01961_c0: Xanthosine 5'-phosphate phosphohydrolase | H2O + XMP => Xanthosine + Phosphate | cytosol | 3.1.3.5 | KFI81064.1 or KFI81612.1 or KFI80745.1 or KFI81323.1 | -
rxn00834_c0: IMP:NAD+ oxidoreductase | H2O + NAD + IMP <=> NADH + H+ + XMP | cytosol | 1.1.1.205 | KFI82324.1 or KFI81116.1 | -
rxn00242_c0: guanosine-3',5'-bis(diphosphate) 3'-diphosphohydrolase | Guanosine 3',5'-bis(diphosphate) + H2O => GDP + PPi | cytosol | 3.1.7.2 | KFI81412.1 | -
rxn00514_c0: Inosine 5'-triphosphate pyrophosphohydrolase | ITP + H2O => PPi + 2 H+ + IMP | cytosol | 3.6.1.-, 3.6.1.19, 3.6.1.8 | KFI84840.1 | -
rxn00838_c0: IMP:L-aspartate ligase (GDP-forming) | GTP + L-Aspartate + IMP => Phosphate + GDP + 2 H+ + Adenylosuccinate | cytosol | 6.3.4.4 | KFI82903.1 | -
rxn00800_c0: N6-(1,2-dicarboxyethyl)AMP AMP-lyase (fumarate-forming) | Adenylosuccinate <=> Fumarate + AMP | cytosol | 4.3.2.2 | KFI82481.1 or KFI82481.1 | -
rxn03136_c0: 1-(5'-Phosphoribosyl)-5-amino-4-(N-succinocarboxamide)-imidazole AMP-lyase | SAICAR <=> H+ + Fumarate + AICAR | cytosol | 4.3.2.2 | KFI82481.1 | -
rxn03039_c0: 1-(5'-Phosphoribosyl)-5-amino-4-imidazolecarboxamide:pyrophosphate phosphoribosyltransferase | AICAR + PPi + H+ <=> 5-Amino-4-imidazolecarboxyamide + PRPP | cytosol | 2.4.2.7 | KFI81159.1 | -
rxn00836_c0: IMP:diphosphate phospho-D-ribosyltransferase | PRPP + HYXN => PPi + H+ + IMP | cytosol | 2.4.2.8 | KFI82307.1 | -
rxn00831_c0: Inosine 5'-monophosphate phosphohydrolase | H2O + IMP => Inosine + Phosphate | cytosol | 3.1.3.5, 3.1.3.99 | KFI81064.1 or KFI81612.1 or KFI80745.1 or KFI81323.1 | -
rxn00832_c0: IMP 1,2-hydrolase (decyclizing) | H2O + IMP <=> FAICAR | cytosol | 2.1.2.3, 3.5.4.10 | KFI81155.1 | -
rxn03137_c0: 10-Formyltetrahydrofolate:5'-phosphoribosyl-5-amino-4-imidazolecarboxamide formyltransferase | 10-Formyltetrahydrofolate + AICAR <=> Tetrahydrofolate + FAICAR | cytosol | 2.1.2.3 | KFI81155.1 | -
rxn00139_c0: AMP:diphosphate phospho-D-ribosyltransferase | PRPP + Adenine => PPi + AMP + H+ | cytosol | 2.4.2.7, 2.4.2.8 | KFI81159.1 | -
rxn00790_c0: 5-phosphoribosylamine:diphosphate phospho-alpha-D-ribosyltransferase (glutamate-amidating) | H2O + L-Glutamine + PRPP => 5-Phosphoribosylamine + PPi + L-Glutamate + H+ | cytosol | 2.4.2.14 | KFI82418.1 | -
rxn02895_c0: 5-Phospho-D-ribosylamine:glycine ligase (ADP-forming) | ATP + Glycine + 5-Phosphoribosylamine => GAR + ADP + Phosphate + H+ | cytosol | 6.3.4.13 | KFI82416.1 | -
rxn00915_c0: GMP:diphosphate 5-phospho-alpha-D-ribosyltransferase | Guanine + PRPP => PPi + H+ + GMP | cytosol | 2.4.2.22, 2.4.2.7, 2.4.2.8 | KFI82307.1 | -
rxn00097_c0: ATP:AMP phosphotransferase | ATP + AMP + H+ <=> 2 ADP | cytosol | 2.7.4.3 | KFI82186.1 | -
rxn01445_c0: 2'-Deoxyguanosine 5'-monophosphate phosphohydrolase | dGMP + H2O => Deoxyguanosine + Phosphate | cytosol | 3.1.3.5 | KFI81064.1 or KFI81612.1 or KFI80745.1 or KFI81323.1 | -
rxn05234_c0: 2'-Deoxyguanosine 5'-triphosphate:oxydized-thioredoxin 2'-oxidoreductase | GTP + trdrd => H2O + dGTP + trdox | cytosol | 1.17.4.2 | KFI84241.1 | -
rxn01354_c0: dGTP:pyruvate 2-O-phosphotransferase | dGTP + Pyruvate <=> dGDP + Phosphoenolpyruvate + H+ | cytosol | 2.7.1.40 | KFI81292.1 | -
rxn00840_c0: dATP:pyruvate 2-O-phosphotransferase | Pyruvate + dATP <=> Phosphoenolpyruvate + H+ + dADP | cytosol | 2.7.1.40 | KFI81292.1 | -
rxn01127_c0: ATP:dAMP phosphotransferase | dAMP + ATP + H+ <=> ADP + dADP | cytosol | 2.7.4.11, 2.7.4.3 | KFI82186.1 | -
rxn01509_c0: ATP:(d)GMP phosphotransferase | ATP + H+ + dGMP <=> ADP + dGDP | cytosol | 2.7.4.12, 2.7.4.8 | KFI82463.1 | -
rxn00132_c0: Adenosine 5'-monophosphate phosphohydrolase | H2O + AMP => Adenosine + Phosphate | cytosol | 3.1.3.5 | KFI81064.1 or KFI81612.1 | -
rxn01137_c0: Adenosine aminohydrolase | H2O + H+ + Adenosine => NH3 + Inosine | cytosol | 3.5.4.4 | KFI84201.1 | -
rxn00134_c0: ATP:adenosine 5'-phosphotransferase | ATP + Adenosine => ADP + AMP + H+ | cytosol | 2.7.1.20, 2.7.1.74 | - | -
rxn00133_c0: P1,P4-bis(5'-adenosyl)-tetraphosphate adenylohydrolase | AppppA + H2O <=> ATP + AMP + H+ | cytosol | 3.6.1.17, 3.6.1.61 | KFI82747.1 | -
rxn00775_c0: ADPribose ribophosphohydrolase | ADPribose + H2O => AMP + 2 H+ + ribose-5-phosphate | cytosol | 3.6.1.-, 3.6.1.13, 3.6.1.21 | KFI81291.1 | -
rxn05231_c0: 2'-Deoxyadenosine 5'-diphosphate:oxidized-thioredoxin 2'-oxidoreductase | ADP + trdrd => H2O + dADP + trdox | cytosol | 1.17.4.1 | (KFI81369.1 or KFI82146.1) and KFI82144.1 and KFI82145.1 | -
rxn00304_c0: GTP:pyruvate 2-O-phosphotransferase | Pyruvate + GTP => GDP + Phosphoenolpyruvate + H+ | cytosol | 2.7.1.40 | KFI81292.1 | -
rxn00303_c0: ATP:GTP 3'-diphosphotransferase | ATP + GTP => Guanosine 5'-triphosphate,3'-diphosphate + AMP + 2 H+ | cytosol | 2.7.6.5 | KFI81446.1 or KFI81412.1 | -
rxn02521_c0: 2',3'-Cyclic AMP 3'-nucleotidohydrolase | 2',3'-Cyclic AMP + H2O => 3'-AMP + H+ | cytosol | 3.1.4.16 | KFI81064.1 | -
rxn03483_c0: 2',3'-Cyclic GMP 3'-nucleotidohydrolase | 2',3'-Cyclic GMP + H2O => Gp + H+ | cytosol | 3.1.4.16 | KFI81064.1 | -
rxn03084_c0: 5'-Phosphoribosylformylglycinamide:L-glutamine amido-ligase (ADP-forming) | N-Formyl-GAR + H2O + ATP + L-Glutamine => ADP + Phosphate + L-Glutamate + H+ + 5'-Phosphoribosylformylglycinamidine | cytosol | 6.3.5.3 | KFI82419.1 and KFI82419.1 | -
rxn02937_c0: 2-(Formamido)-N1-(5-phosphoribosyl)acetamidine cyclo-ligase (ADP-forming) | 5'-Phosphoribosylformylglycinamidine + ATP => AIR + ADP + Phosphate + H+ | cytosol | 6.3.3.1 | KFI82417.1 | -
rxn05114_c0: 5-amino-1-(5-phospho-D-ribosyl)imidazole:carbon-dioxide ligase (ADP-forming) | ATP + H2CO3 + AIR => ADP + Phosphate + H+ + 5-phosphoribosyl-5-carboxyaminoimidazole | cytosol | 6.3.4.18 | KFI82386.1 | -
rxn05115_c0: 5-carboxyamino-1-(5-phospho-D-ribosyl)imidazole carboxymutase | 5-phosphoribosyl-5-carboxyaminoimidazole <=> 5'-Phosphoribosyl-4-carboxy-5-aminoimidazole | cytosol | 5.4.99.18 | KFI82385.1 | -
rxn03147_c0: 1-(5-Phosphoribosyl)-5-amino-4-carboxyimidazole:L-aspartate ligase (ADP-forming) | 5'-Phosphoribosyl-4-carboxy-5-aminoimidazole + ATP + L-Aspartate => SAICAR + ADP + Phosphate + H+ | cytosol | 6.3.2.6 | KFI82420.1 | -
rxn01507_c0: 2'-Deoxyadenosine 5'-monophosphate phosphohydrolase | H2O + dAMP => Deoxyadenosine + Phosphate | cytosol | 3.1.3.5 | KFI81064.1 or KFI81612.1 or KFI80745.1 or KFI81323.1 | -
rxn01858_c0: Deoxyadenosine aminohydrolase | H2O + H+ + Deoxyadenosine => Deoxyinosine + NH3 | cytosol | 3.5.4.4 | KFI84201.1 | -
rxn05233_c0: 2'-Deoxyguanosine 5'-diphosphate:oxidized-thioredoxin 2'-oxidoreductase | GDP + trdrd => H2O + dGDP + trdox | cytosol | 1.17.4.1 | ((KFI81369.1 or KFI82146.1) and KFI82144.1 and KFI82145.1) or KFI84877.1 | -
rxn02518_c0: 2'-Deoxyinosine-5'-triphosphate pyrophosphohydrolase | dITP + H2O => dIMP + PPi + 2 H+ | cytosol | 3.6.1.-, 3.6.1.19 | KFI84840.1 | -
rxn05232_c0: 2'-Deoxyadenosine 5'-triphosphate:oxydized-thioredoxin 2'-oxidoreductase | ATP + trdrd => H2O + dATP + trdox | cytosol | 1.17.4.2 | KFI84241.1 | -
rxn04457_c0: rxn04457 | 5-Hydroxy-2-oxo-4-ureido-2,5-dihydro-1H-imidazole-5-carboxylate => (R)-Allantoin + CO2 | cytosol | - | - | -
rxn00237_c0: ATP:GDP phosphotransferase | ATP + GDP => ADP + GTP | cytosol | 2.7.4.6 | - | -

Genes: KFI82307.1, KFI82481.1, KFI81159.1, KFI84840.1, KFI81412.1, KFI82186.1, KFI81064.1, KFI81612.1, KFI80745.1, KFI81323.1, KFI81292.1, KFI81274.1, KFI84241.1, KFI82418.1, KFI82903.1, KFI82463.1, KFI82747.1, KFI82420.1, KFI81155.1, KFI82385.1, KFI81291.1, KFI82416.1, KFI81369.1, KFI82146.1, KFI82144.1, KFI82145.1, KFI81446.1, KFI82417.1, KFI82324.1, KFI81116.1, KFI82419.1, KFI84877.1, KFI82386.1, KFI84201.1